One subsystem of bin_41 (msysbio/microbetag), a genome-scale metabolic model of an organism or community that the file does not name: 3 reactions and 1 gene.
The model file names no subsystems; reactions are grouped by the subsystem or pathway that their identifiers have in BiGG, VMH, KEGG or MetaCyc, so a group may be only a fragment of its pathway.

1. Ketoglutarate semialdehyde dehydrogenase
   2 5 Dioxopentanoate + H2O + NADP+ <-> 2-Oxoglutarate + 2 H+ + NADPH  (cytosol)

2. Galacturonate dehydrogenase
   D-Galacturonate + H2O + NAD+ <-> D-Galactarate + 2 H+ + NADH  (cytosol)
   Genes: SCN18_26_2_15_R1_F_scaffold_159_122890_123765__

3. Glucoronate dehydrogenase
   D-Glucuronate + H2O + NAD+ <-> D-Glucarate + 2 H+ + NADH  (cytosol)
   Genes: SCN18_26_2_15_R1_F_scaffold_159_122890_123765__

Subsystem: Alternate Carbon, Ascorbate and Aldarate Metabolism